One subsystem of iKS1119 (Aruldoss-Immanuel/Community_model), a genome-scale metabolic model of Bacteroides thetaiotaomicron VPI-5482: 21 reactions and 11 genes.
The model file names no subsystems; reactions are grouped by the subsystem or pathway that their identifiers have in BiGG, VMH, KEGG or MetaCyc, so a group may be only a fragment of its pathway.

- H+ + 2 pyruvate => (S)-2-Acetolactate + CO2 in the cytosol. acetolactate synthase (EC 2.2.1.6), encoded by BT_2076 and BT_2077.
- "(R)-2,3-Dihydroxy-3-methylbutanoate" + NADP+ <=> (S)-2-Acetolactate + H+ + NADPH in the cytosol. "ketol-acid reductoisomerase (2,3-dihydroxy-3-methylbutanoate)" (EC 1.1.1.383, 1.1.1.86), encoded by BT_2074.
- H2O + pyruvate + Acetyl-CoA => (R)-2-Methylmalate + H+ + CoA in the cytosol. citramalate synthase, encoded by BT_1858 and BT_1861.
- 2 H2O + 3 L-Leucine => CO2 + 3 Ammonium + 2 Isocaproate + "Isovalerate, 3-Methylbutanoate" in the cytosol. Leucine oxidation by gut bacteria, no gene assigned.
- 4 H2O + 5 L-Valine => H+ + CO2 + 5 Ammonium + 6 "Isobutyrate, 2-Methylpropanoate" in the cytosol. Valine oxidation by gut bacteria, no gene assigned.
- 2-Oxoglutarate + L-Leucine <=> 4-Methyl-2-oxopentanoate + L-Glutamate in the cytosol. leucine transaminase (EC 2.6.1.42, 2.6.1.6, 2.6.1.67), encoded by BT_3892.
- 2-Oxoglutarate + L-Isoleucine <=> (S)-3-Methyl-2-oxopentanoate + L-Glutamate in the cytosol. isoleucine transaminase (EC 2.6.1.42), encoded by BT_3892.
- 2-Oxoglutarate + L-Valine <=> 3-Methyl-2-oxobutanoate + L-Glutamate in the cytosol. valine transaminase (EC 2.6.1.42, 2.6.1.6), encoded by BT_3892.
- 3-Methyl-2-oxobutanoate + Acetyl-CoA + H2O => 3-Carboxy-3-hydroxy-4-methylpentanoate + CoA + H+ in the cytosol. 2-isopropylmalate synthase (EC 2.3.3.13), encoded by BT_1861.
- 2-Isopropylmaleate + H2O <=> 3-Carboxy-3-hydroxy-4-methylpentanoate in the cytosol. 2-isopropylmalate hydratase (EC 4.2.1.33), encoded by BT_1859 and BT_1860.
- "(R)-2,3-Dihydroxy-3-methylbutanoate" => 3-Methyl-2-oxobutanoate + H2O in the cytosol. "dihydroxy-acid dehydratase (2,3-dihydroxy-3-methylbutanoate)" (EC 4.2.1.9), encoded by BT_2078.
- 3-Carboxy-2-hydroxy-4-methylpentanoate <=> 2-Isopropylmaleate + H2O in the cytosol. 3-isopropylmalate dehydratase (EC 4.2.1.33), encoded by BT_1859 and BT_1860.
- NAD+ + 3-Carboxy-2-hydroxy-4-methylpentanoate <=> 3-Carboxy-4-methyl-2-oxopentanoate + H+ + NADH in the cytosol. 3-isopropylmalate dehydrogenase (EC 1.1.1.85), encoded by BT_1857.
- 3-Carboxy-4-methyl-2-oxopentanoate + H+ => 4-Methyl-2-oxopentanoate + CO2 in the cytosol. 2-Oxo-4-methyl-3-carboxypentanoate decarboxylation (EC 1.1.1.85), encoded by BT_1857.
- (R)-2-Methylmalate <=> 2-Methylmaleate + H2O in the cytosol. (R)-2-methylmalate dehydratase, encoded by BT_1859 and BT_1860.
- H2O + 2-Methylmaleate <=> D-erythro-3-Methylmalate in the cytosol. 3-isopropylmalate/(R)-2-methylmalate dehydratase, encoded by BT_1859 and BT_1860.
- L-Threonine => 2-Oxobutanoate + Ammonium in the cytosol. L-threonine deaminase (EC 4.3.1.19), encoded by BT_4678.
- 2-Oxobutanoate + H+ + pyruvate => (S)-2-Aceto-2-hydroxybutanoate + CO2 in the cytosol. 2-aceto-2-hydroxybutanoate synthase (EC 2.2.1.6), encoded by BT_2076 and BT_2077.
- H+ + NADPH + (S)-2-Aceto-2-hydroxybutanoate <=> NADP+ + "(R)-2,3-Dihydroxy-3-methylpentanoate" in the cytosol. ketol-acid reductoisomerase (2-Acetolactate) (EC 1.1.1.86), encoded by BT_2074.
- "(R)-2,3-Dihydroxy-3-methylpentanoate" => (S)-3-Methyl-2-oxopentanoate + H2O in the cytosol. "Dihydroxy-acid dehydratase (2,3-dihydroxy-3-methylpentanoate)" (EC 4.2.1.9), encoded by BT_2078.
- 3-Carboxy-2-hydroxy-4-methylpentanoate + NAD+ => 3-Carboxy-4-methyl-2-oxopentanoate + H+ + NADH in the cytosol. 3-isopropylmalate dehydrogenase (EC 1.1.1.85), encoded by BT_1857. Closed in the default model.

Genes: BT_2076, BT_2077, BT_1858, BT_1861, BT_3892, BT_2078, BT_1859, BT_1860, BT_1857, BT_2074, BT_4678

Subsystem: Valine, leucine, and isoleucine metabolism